AGORA 1.03 Vibrio mimicus MB-451: Pyrimidine catabolism
Organism: Vibrio mimicus MB-451
12 reactions and 11 genes.

1. DCMP Deaminase (DCMPDA), EC 3.5.4.12
   dCMP + Water + proton <-> dUMP + Ammonium  (cytosol)
   Genes: g.2920.peg.2658

2. 5-Nucleotidase (dUMP) (NTD1), EC 3.1.3.5, 3.1.3.89
   dUMP + Water -> Deoxyuridine + hydrogenphosphate  (cytosol)
   Genes: (g.2920.peg.2534 or g.2920.peg.3453 or g.2920.peg.2765 or g.2920.peg.2876) or g.2920.peg.1790

3. dCTP aminohydrolase (dUMP-forming) (DCTPAH)
   dCTP + 2 Water -> dUMP + Ammonium + Diphosphate  (cytosol)
   Genes: g.2920.peg.591

4. DUTP Diphosphatase (DUTPDP), EC 3.6.1.-, 3.6.1.23, 3.6.1.9
   dUTP + Water -> dUMP + proton + Diphosphate  (cytosol)
   Genes: g.2920.peg.1171

5. 5-Nucleotidase (UMP) (NTD2), EC 3.1.3.5
   Water + UMP -> hydrogenphosphate + Uridine  (cytosol)
   Genes: g.2920.peg.3453 or g.2920.peg.2765 or g.2920.peg.2876 or g.2920.peg.2534

6. Pyrimidine-Nucleoside Phosphorylase (Uracil) (PYNP2r), EC 2.4.2.2, 2.4.2.3
   hydrogenphosphate + Uridine <-> alpha-D-Ribose 1-phosphate + uracil  (cytosol)
   Genes: g.2920.peg.688

7. 5-Nucleotidase (dCMP) (NTD3), EC 3.1.3.5, 3.1.3.89
   dCMP + Water -> Deoxycytidine + hydrogenphosphate  (cytosol)
   Genes: g.2920.peg.3453 or g.2920.peg.2765 or g.2920.peg.2876 or g.2920.peg.2534

8. Deoxycytidine Deaminase (DCYTD), EC 3.5.4.5
   Deoxycytidine + Water + proton -> Deoxyuridine + Ammonium  (cytosol)
   Genes: g.2920.peg.591 or g.2920.peg.3387

9. 5-Nucleotidase (CMP) (NTD4), EC 3.1.3.5, 3.1.3.91
   CMP + Water -> Cytidine + hydrogenphosphate  (cytosol)
   Genes: g.2920.peg.2534 or g.2920.peg.2876 or g.2920.peg.2765 or g.2920.peg.3453

10. Cytidine Deaminase (CYTD), EC 3.5.4.5
   Cytidine + Water + proton -> Ammonium + Uridine  (cytosol)
   Genes: g.2920.peg.591 or g.2920.peg.3387

11. 5-Nucleotidase (dTMP) (NTD5), EC 3.1.3.35, 3.1.3.5, 3.1.3.89
   dTMP + Water -> hydrogenphosphate + Thymidine  (cytosol)
   Genes: g.2920.peg.2534 or g.2920.peg.3453 or g.2920.peg.2765 or g.2920.peg.2876

12. Thymidine Phosphorylase (TMDPP), EC 2.4.2.2, 2.4.2.4
   hydrogenphosphate + Thymidine <-> 2-Deoxy-D-ribose 1-phosphate + Thymine  (cytosol)
   Genes: g.2920.peg.3364

Genes: g.2920.peg.591, g.2920.peg.3387, g.2920.peg.2658, g.2920.peg.1171, g.2920.peg.2534, g.2920.peg.3453, g.2920.peg.2765, g.2920.peg.2876, g.2920.peg.1790, g.2920.peg.688, g.2920.peg.3364